glutamine synthesis in Arabidopsis thaliana
Subsystem of Arnold2014_WT_cold_Loopless (HAHerrmann/FluxSamplingCol0Fum2), a genome-scale metabolic model of Arabidopsis thaliana. It holds 3 reactions and 7 genes.

1. Gln synthetase (GlnS_c), EC 6.3.1.2
   ATP + Ammonia + Glutamate -> ADP + Glutamine + Orthophosphate + H+, proton  (cytosol)
   Genes: 8*(GSR 1 or GLN1.3 or GLN1;4 or GSR2) Closed in the default model.

2. Gln synthetase (GlnS_h), EC 6.3.1.2
   Glutamate + Ammonia + ATP -> H+, proton + Glutamine + Orthophosphate + ADP  (chloroplast)
   Genes: 8*(GLN1.3 or GLN1;5 or GS2)

3. Gln synthetase (GlnS_m), EC 6.3.1.2
   Ammonia + Glutamate + ATP -> ADP + H+, proton + Orthophosphate + Glutamine  (mitochondrion)
   Genes: 8*(GS2) Closed in the default model.

Genes: 8*, GSR 1, GLN1.3, GLN1;4, GSR2, GLN1;5, GS2